Biotin metabolism in Bordetella hinzii OH87 BAL007II
Subsystem of AGORA2 Bordetella hinzii OH87 BAL007II, a genome-scale metabolic model of Bordetella hinzii OH87 BAL007II, version 2.01. It holds 7 reactions and 14 genes.

- L-alanine + proton + Pimeloyl-CoA <=> 8-Amino-7-oxononanoate + Carbon dioxide + Coenzyme A in the cytosol. 8-amino-7-oxononanoate synthase (EC 2.3.1.47), encoded by g.240068.CDS.4533 or g.240068.CDS.2714.
- 8-Amino-7-oxononanoate + S-Adenosyl-L-methionine <=> S-Adenosyl-4-methylthio-2-oxobutanoate + 7,8-Diaminononanoate in the cytosol. adenosylmethionine-8-amino-7-oxononanoate transaminase (EC 2.6.1.62), encoded by g.240068.CDS.4555 or g.240068.CDS.3328 or g.240068.CDS.1228 or g.240068.CDS.2487.
- ATP + Carbon dioxide + 7,8-Diaminononanoate => ADP + Dethiobiotin + 3 proton + hydrogenphosphate in the cytosol. dethiobiotin synthase (EC 6.3.3.3), encoded by g.240068.CDS.2994.
- S-Adenosyl-L-methionine + Dethiobiotin + Sulfur => Biotin + 5-Deoxyadenosine + proton + L-methionine in the cytosol. Biotin synthase (EC 2.8.1.6), encoded by g.240068.CDS.2112.
- Biotinyl-5-AMP + Diphosphate => ATP + Biotin + proton in the cytosol. biotin-[acetyl-CoA-carboxylase] ligase, irreversible (EC 6.2.1.11, 6.3.4.9, 6.3.4.10, 6.3.4.11, 6.3.4.15), encoded by g.240068.CDS.1700.
- Holocarboxylase (biotin covalent bound to Lys residue of apoC) + ATP + Bicarbonate => ADP + Carboxybiotin-carboxyl-carrier protein + proton + hydrogenphosphate in the cytosol. biotin-carboxyl-carrier-protein:carbon-dioxide ligase (ADP-forming), encoded by g.240068.CDS.3516 and unknown genes and g.240068.CDS.3920.
- Biocytin + Water => Biotin + L-lysine in the cytosol. Biotinidase (Biotin) (EC 3.5.1.12), encoded by g.240068.CDS.38 or g.240068.CDS.3483 or g.240068.CDS.1736.

Genes: g.240068.CDS.4555, g.240068.CDS.3328, g.240068.CDS.1228, g.240068.CDS.2487, g.240068.CDS.4533, g.240068.CDS.2714, g.240068.CDS.1700, g.240068.CDS.3516, g.240068.CDS.3920, g.240068.CDS.38, g.240068.CDS.3483, g.240068.CDS.1736, g.240068.CDS.2112, g.240068.CDS.2994